GCA_000297775.1 (dienerlab/2026_strain_course): S-methyl-5-thio-alpha-D-ribose 1-phosphate degradation II
Organism: an organism or community that the file does not name
3 reactions and 2 genes.

reaction | equation | compartment | EC | gene rule | PMID
5-Methylthio-5-deoxy-D-ribose-1-phosphate ketol-isomerase | methylthioribose-1-phosphate <=> methylthioribulose-1-phosphate | cytosol | 5.3.1.23 | JH815514_1_137 | -
O3-acetyl-L-serine:thiosulfate 2-amino-2-carboxyethyltransferase (reducing, L-cysteine-forming) | O-Acetyl-L-serine + H2S2O3 + trdrd => H+ + Acetate + L-Cysteine + trdox + Sulfite | cytosol | 2.5.1.47 | JH815516_1_295 | -
S-methyl-5-thioribose-1-phosphate isomerase | 5-Deoxyribose-1-phosphate <=> 5-deoxy-D-ribulose-1-phosphate-c0 | cytosol | 5.3.1.23 | JH815514_1_137 | -

Genes: JH815514_1_137, JH815516_1_295